One subsystem of W290_S156.asm1 (Gibbons-Lab/2023_cdiff_venturelli), a genome-scale metabolic model of an organism or community that the file does not name: 4 reactions and 4 genes.
The model file names no subsystems; reactions are grouped by the subsystem or pathway that their identifiers have in BiGG, VMH, KEGG or MetaCyc, so a group may be only a fragment of its pathway.

- H+ + NADH + 2 Nitric oxide -> H2O + Nitrous oxide + NAD+ in the cytosol. NADH:flavorubredoxin oxidoreductase (EC 1.7.1.14), encoded by W290_S156_k141_126_78.
- H+ + NADH + Nitrate -> H2O + NAD+ + Nitrite in the cytosol. Nitrate reductase (NADH) (EC 1.7.1.1, 1.7.1.2), encoded by W290_S156_k141_133_104.
- ATP + Bicarbonate + Urea <-> ADP + Allophanate + H+ + Phosphate in the cytosol. Urea carboxylase (EC 6.3.4.6), encoded by W290_S156_k141_77_80.
- Allophanate + H2O + 3 H+ -> 2 CO2 + 2 Ammonium in the cytosol. Allophanate hydrolase (EC 3.5.1.54), encoded by W290_S156_k141_77_79 and W290_S156_k141_77_80.

Subsystem: Nitrogen metabolism